SRR9206367.asm1 (Gibbons-Lab/2021_microbiome_course_data): Transport, extracellular
Organism: an organism or community that the file does not name
34 reactions and 20 genes.
The model file names no subsystems; reactions are grouped by the subsystem or pathway that their identifiers have in BiGG, VMH, KEGG or MetaCyc, so a group may be only a fragment of its pathway.

1. Acetaldehyde reversible transport
   Acetaldehyde [extracellular space] <-> Acetaldehyde [cytosol]
   Genes: none (spontaneous)

2. Transport of N-Acetyl-L-Glutamate, Diffusion
   N-Acetyl-L-glutamate [cytosol] <-> N-Acetyl-L-glutamate [extracellular space]

3. N-acetyl-D-mannosamine transport via PTS
   N-Acetyl-D-mannosamine [extracellular space] + Phosphoenolpyruvate [cytosol] -> N-Acetyl-D-mannosamine 6-phosphate [cytosol] + Pyruvate [cytosol]
   Genes: k141_42_62

4. 2 oxoglutarate reversible transport via symport
   2-Oxoglutarate [extracellular space] + H+ [extracellular space] -> 2-Oxoglutarate [cytosol] + H+ [cytosol]
   Genes: k141_23_203

5. L alanine reversible transport via proton symport
   L-Alanine [extracellular space] + H+ [extracellular space] -> L-Alanine [cytosol] + H+ [cytosol]
   Genes: k141_43_153

6. Alanine-Sodium symporter
   L-Alanine [extracellular space] + Sodium [extracellular space] -> L-Alanine [cytosol] + Sodium [cytosol]
   Genes: k141_43_153 or k141_43_234

7. L-asparagine transport in via sodium symport
   L-Asparagine [extracellular space] + Sodium [extracellular space] -> L-Asparagine [cytosol] + Sodium [cytosol]
   Genes: k141_43_234

8. Benzoate transport (diffusion)
   Benzoate [extracellular space] <-> Benzoate [cytosol]
   Genes: none (spontaneous)

9. CAATPS
   ATP [cytosol] + 2 Calcium [cytosol] + H2O [cytosol] -> ADP [cytosol] + 2 Calcium [extracellular space] + H+ [extracellular space] + Phosphate [cytosol]
   Genes: k141_1_9

10. CO2 transporter via diffusion
   CO2 [extracellular space] <-> CO2 [cytosol]
   Genes: k141_23_77 (can also be spontaneous)

11. Iron  II  transport
   Fe2+ [extracellular space] -> Fe2+ [cytosol]
   Genes: k141_10_86 or k141_35_33 or k141_35_445 or k141_42_44

12. Formate transport via diffusion
   Formate [cytosol] -> Formate [extracellular space]
   Genes: k141_27_169

13. Glycoaldehydye reversible transport
   Glycolaldehyde [extracellular space] <-> Glycolaldehyde [cytosol]

14. Glyceraldehyde facilitated diffusion
   D-Glyceraldehyde [extracellular space] <-> D-Glyceraldehyde [cytosol]
   Genes: k141_23_77

15. Glycerol transport via channel
   Glycerol [cytosol] <-> Glycerol [extracellular space]
   Genes: k141_23_77

16. Glycine reversible transport via proton symport
   Glycine [extracellular space] + H+ [extracellular space] -> Glycine [cytosol] + H+ [cytosol]
   Genes: k141_43_153

17. Glycine transport via sodium symport
   Glycine [extracellular space] + Sodium [extracellular space] -> Glycine [cytosol] + Sodium [cytosol]
   Genes: k141_43_153 or k141_43_234

18. Guanine transport
   Guanine [extracellular space] <-> Guanine [cytosol]
   Genes: k141_23_33

19. H2O transport via diffusion
   H2O [extracellular space] <-> H2O [cytosol]
   Genes: k141_23_77 (can also be spontaneous)

20. Lactose transport via proton symport
   H+ [extracellular space] + Lactose [extracellular space] -> H+ [cytosol] + Lactose [cytosol]

21. D mannose transport in via proton symport
   H+ [extracellular space] + D-Mannose [extracellular space] -> H+ [cytosol] + D-Mannose [cytosol]
   Genes: k141_32_19 or k141_43_125

22. Melibiose transport in via symport
   H+ [extracellular space] + Melibiose [extracellular space] -> H+ [cytosol] + Melibiose [cytosol]

23. Nicotinic acid transport
   Nicotinate [extracellular space] <-> Nicotinate [cytosol]

24. Sodium proton antiporter  HNA is 11
   H+ [extracellular space] + Sodium [cytosol] -> H+ [cytosol] + Sodium [extracellular space]
   Genes: k141_1_43 or k141_1_80 or k141_43_383 or k141_53_19

25. Nicotinamide acid uptake
   Nicotinamide [extracellular space] <-> Nicotinamide [cytosol]

26. Ammonia reversible transport
   Ammonium [extracellular space] <-> Ammonium [cytosol]
   Genes: k141_23_77

27. NO transport (diffusion)
   Nitric oxide [extracellular space] <-> Nitric oxide [cytosol]

28. Octadecenoate  n C181  transport in via uniport
   Octadecenoate (n-C18:1) [extracellular space] <-> Octadecenoate (n-C18:1) [cytosol]

29. Heme transport
   Protoheme [extracellular space] <-> Protoheme [cytosol]

30. Phosphate reversible transport via symport
   H+ [extracellular space] + Phosphate [extracellular space] -> H+ [cytosol] + Phosphate [cytosol]
   Genes: k141_43_158

31. Spermidine transport in via proton antiport
   H+ [extracellular space] + Spermidine [cytosol] -> H+ [cytosol] + Spermidine [extracellular space]
   Genes: k141_35_175

32. Thymine reversible transport via facilated diffusion
   Thymine [extracellular space] <-> Thymine [cytosol]
   Genes: k141_23_33

33. Uracil transport via facilated diffusion
   Uracil [extracellular space] <-> Uracil [cytosol]
   Genes: k141_23_33

34. Urea transport via facilitate diffusion
   Urea [extracellular space] <-> Urea [cytosol]